One subsystem of Lactobacillus farciminis KCTC 3681 = DSM 20184 (Tjmoutinho/Lactobacillus), a genome-scale metabolic model of Companilactobacillus farciminis KCTC 3681 = DSM 20184: 96 reactions and 97 genes.
The model file names no subsystems; reactions are grouped by the subsystem or pathway that their identifiers have in BiGG, VMH, KEGG or MetaCyc, so a group may be only a fragment of its pathway.

1. hydrogenase (ubiquinone-8: 2 protons), EC 1.18.99.1
   2 H+ [cytosol] + H2 [cytosol] + Ubiquinone-8 [cytosol] => 2 H+ [extracellular] + Ubiquinol-8 [cytosol]
   Genes: 936140_._5_._peg_._2459

2. L-methionine R-oxide transport via ABC system
   H2O [cytosol] + ATP [cytosol] + L-methionine R-oxide [extracellular] => ADP [cytosol] + Phosphate [cytosol] + H+ [cytosol] + L-methionine R-oxide [cytosol]
   Genes: (936140_._5_._peg_._1431 or 936140_._5_._peg_._590 or 936140_._5_._peg_._591 or 936140_._5_._peg_._595) and 936140_._5_._peg_._592

3. Lead (Pb+2) ABC transporter
   H2O [cytosol] + ATP [cytosol] + Pb [cytosol] => ADP [cytosol] + Phosphate [cytosol] + H+ [cytosol] + Pb [extracellular]
   Genes: 936140_._5_._peg_._2023 or 936140_._5_._peg_._2217 or 936140_._5_._peg_._2307 or 936140_._5_._peg_._522

4. oligopeptide-transporting ATPase, EC 3.6.3.23, 3.A.1.5.-
   H2O [cytosol] + ATP [cytosol] + L-alanylglycine [extracellular] => ADP [cytosol] + Phosphate [cytosol] + H+ [cytosol] + L-alanylglycine [cytosol]
   Genes: 936140_._5_._peg_._838 or 936140_._5_._peg_._840 or 936140_._5_._peg_._839 or 936140_._5_._peg_._842

5. Dipeptide transport via ABC system (ala-thr), EC 3.A.1.5.-
   H2O [cytosol] + ATP [cytosol] + ala-L-Thr-L [extracellular] => ADP [cytosol] + Phosphate [cytosol] + H+ [cytosol] + ala-L-Thr-L [cytosol]
   Genes: 936140_._5_._peg_._838 or 936140_._5_._peg_._840 or 936140_._5_._peg_._839 or 936140_._5_._peg_._842

6. phosphate ABC transporter permease protein
   PPi [cytosol] + H+ [cytosol] => PPi [extracellular] + H+ [extracellular]
   Genes: 936140_._5_._peg_._1302

7. Dipeptide transport via ABC system (ala-glu), EC 3.A.1.5.-
   H2O [cytosol] + ATP [cytosol] + ala-L-glu-L [extracellular] => ADP [cytosol] + Phosphate [cytosol] + H+ [cytosol] + ala-L-glu-L [cytosol]
   Genes: 936140_._5_._peg_._838 or 936140_._5_._peg_._840 or 936140_._5_._peg_._839 or 936140_._5_._peg_._842

8. salicin transport via PEP:Pyr PTS
   Phosphoenolpyruvate [cytosol] + Salicin [extracellular] <=> Pyruvate [cytosol] + Salicin-6P [cytosol]
   Genes: (936140_._5_._peg_._1645 or 936140_._5_._peg_._2179 or 936140_._5_._peg_._965) and (936140_._5_._peg_._1645 or 936140_._5_._peg_._2179 or 936140_._5_._peg_._965) and (936140_._5_._peg_._1645 or 936140_._5_._peg_._2179 or 936140_._5_._peg_._965) and 936140_._5_._peg_._1311

9. D-glucosamine transport via PEP:Pyr PTS
   Phosphoenolpyruvate [cytosol] + GLUM [extracellular] <=> Pyruvate [cytosol] + D-Glucosamine phosphate [cytosol]
   Genes: 936140_._5_._peg_._1311

10. D-fructose transport via PEP:Pyr PTS
   Phosphoenolpyruvate [cytosol] + D-Fructose [extracellular] <=> Pyruvate [cytosol] + D-fructose-1-phosphate [cytosol]
   Genes: 936140_._5_._peg_._1311 and 936140_._5_._peg_._164 and 936140_._5_._peg_._164 and 936140_._5_._peg_._164

11. mannitol transport via PEP:Pyr PTS
   Phosphoenolpyruvate [cytosol] + D-Mannitol [extracellular] <=> Pyruvate [cytosol] + D-mannitol-1-phosphate [cytosol]
   Genes: 936140_._5_._peg_._1311

12. maltose transport via PEP:Pyr PTS
   Phosphoenolpyruvate [cytosol] + Maltose [extracellular] <=> Pyruvate [cytosol] + maltose-6-phosphate [cytosol]
   Genes: (936140_._5_._peg_._473 or 936140_._5_._peg_._749) and (936140_._5_._peg_._473 or 936140_._5_._peg_._749) and 936140_._5_._peg_._1311

13. sucrose transport via PEP:Pyr PTS
   Phosphoenolpyruvate [cytosol] + Sucrose [extracellular] <=> Pyruvate [cytosol] + 6-Phosphosucrose [cytosol]
   Genes: 936140_._5_._peg_._1311 and 936140_._5_._peg_._363 and 936140_._5_._peg_._363

14. Galactitol transport via PEP:Pyr PTS
   Phosphoenolpyruvate [cytosol] + Dulcose [extracellular] <=> Pyruvate [cytosol] + Galactitol 1-phosphate [cytosol]
   Genes: 936140_._5_._peg_._1311

15. N-Acetyl-D-glucosamine transport via PEP:Pyr PTS
   Phosphoenolpyruvate [cytosol] + N-Acetyl-D-glucosamine [extracellular] <=> Pyruvate [cytosol] + N-Acetyl-D-glucosamine 6-phosphate [cytosol]
   Genes: 936140_._5_._peg_._1311 and 936140_._5_._peg_._940 and 936140_._5_._peg_._940

16. arbutin transport via PEP:Pyr PTS
   Phosphoenolpyruvate [cytosol] + Ursin [extracellular] <=> Pyruvate [cytosol] + Arbutin-6P [cytosol]
   Genes: (936140_._5_._peg_._1645 or 936140_._5_._peg_._2179 or 936140_._5_._peg_._965) and (936140_._5_._peg_._1645 or 936140_._5_._peg_._2179 or 936140_._5_._peg_._965) and (936140_._5_._peg_._1645 or 936140_._5_._peg_._2179 or 936140_._5_._peg_._965) and 936140_._5_._peg_._1311

17. Lactose transport via PEP:Pyr PTS
   Phosphoenolpyruvate [cytosol] + LACT [extracellular] <=> Pyruvate [cytosol] + Lactose-6-phosphate [cytosol]
   Genes: (936140_._5_._peg_._215 or 936140_._5_._peg_._219 or 936140_._5_._peg_._635) or (936140_._5_._peg_._216 or 936140_._5_._peg_._220 or 936140_._5_._peg_._633) or (936140_._5_._peg_._215 or 936140_._5_._peg_._219 or 936140_._5_._peg_._635)

18. D-sorbitol transport via PEP:Pyr PTS
   Phosphoenolpyruvate [cytosol] + Sorbitol [extracellular] <=> Pyruvate [cytosol] + Sorbitol 6-phosphate [cytosol]
   Genes: 936140_._5_._peg_._1311

19. D-mannose transport via PEP:Pyr PTS
   Phosphoenolpyruvate [cytosol] + D-Mannose [extracellular] <=> Pyruvate [cytosol] + D-mannose-6-phosphate [cytosol]
   Genes: (936140_._5_._peg_._494 or 936140_._5_._peg_._500 or 936140_._5_._peg_._833 or 936140_._5_._peg_._936) or ((936140_._5_._peg_._492 or 936140_._5_._peg_._498 or 936140_._5_._peg_._741 or 936140_._5_._peg_._938) and (936140_._5_._peg_._492 or 936140_._5_._peg_._740 or 936140_._5_._peg_._938) and (936140_._5_._peg_._493 or 936140_._5_._peg_._499 or 936140_._5_._peg_._937) and 936140_._5_._peg_._1311)

20. D-glucose transport via PEP:Pyr PTS
   D-Glucose [extracellular] + Phosphoenolpyruvate [cytosol] <=> Pyruvate [cytosol] + D-glucose-6-phosphate [cytosol]
   Genes: 936140_._5_._peg_._1311 or ((936140_._5_._peg_._473 or 936140_._5_._peg_._749) and (936140_._5_._peg_._473 or 936140_._5_._peg_._749))

21. trehalose transport via PEP:Pyr PTS
   Phosphoenolpyruvate [cytosol] + TRHL [extracellular] <=> Pyruvate [cytosol] + Trehalose 6-phosphate [cytosol]
   Genes: 936140_._5_._peg_._1311 and 936140_._5_._peg_._540 and 936140_._5_._peg_._540

22. cellobiose transport via PEP:Pyr PTS
   Phosphoenolpyruvate [cytosol] + CELB [extracellular] <=> Pyruvate [cytosol] + cellobiose 6-phoshate [cytosol]
   Genes: ((936140_._5_._peg_._1581 or 936140_._5_._peg_._1654 or 936140_._5_._peg_._195 or 936140_._5_._peg_._223 or 936140_._5_._peg_._323 or 936140_._5_._peg_._505) and 936140_._5_._peg_._1365) or (936140_._5_._peg_._1366 or 936140_._5_._peg_._1648 or 936140_._5_._peg_._197)

23. Cadmium-translocating P-type ATPase, EC 3.6.3.3, 3.6.3.46, 3.A.3.-.-
   H2O [cytosol] + ATP [cytosol] + Cd2+ [cytosol] => ADP [cytosol] + Phosphate [cytosol] + H+ [cytosol] + Cd2+ [extracellular]
   Genes: 936140_._5_._peg_._2023 or 936140_._5_._peg_._2217 or 936140_._5_._peg_._2307 or 936140_._5_._peg_._522

24. ATP phosphohydrolase (glycerol-3-phosphate-importing), EC 3.6.3.20, 7.6.2.j
   H2O [cytosol] + ATP [cytosol] + Glycerol-3-phosphate [extracellular] => ADP [cytosol] + Phosphate [cytosol] + H+ [cytosol] + Glycerol-3-phosphate [cytosol]
   Genes: 936140_._5_._peg_._429 or 936140_._5_._peg_._431 or 936140_._5_._peg_._430

25. H2Ot5
   H2O [cytosol] => H2O [extracellular]

26. Na+/glutamate symport
   L-Glutamate [extracellular] + Na+ [extracellular] <=> L-Glutamate [cytosol] + Na+ [cytosol]
   Genes: 936140_._5_._peg_._1328

27. oligopeptide-transporting ATPase, EC 3.6.3.23, 3.A.1.5.-
   H2O [cytosol] + ATP [cytosol] + Cys-Gly [extracellular] => ADP [cytosol] + Phosphate [cytosol] + H+ [cytosol] + Cys-Gly [cytosol]
   Genes: 936140_._5_._peg_._838 or 936140_._5_._peg_._840 or 936140_._5_._peg_._839 or 936140_._5_._peg_._842

28. Ammonia transport via diffusion
   NH3 [extracellular] <=> NH3 [cytosol]
   Genes: 936140_._5_._peg_._2446

29. arginine/ornithine antiporter
   L-Arginine [extracellular] + Ornithine [cytosol] <=> L-Arginine [cytosol] + Ornithine [extracellular]
   Genes: 936140_._5_._peg_._1370 or 936140_._5_._peg_._2115 or 936140_._5_._peg_._970

30. oligopeptide-transporting ATPase, EC 3.6.3.23, 3.A.1.5.-
   H2O [cytosol] + ATP [cytosol] + Gly-Met [extracellular] => ADP [cytosol] + Phosphate [cytosol] + H+ [cytosol] + Gly-Met [cytosol]
   Genes: 936140_._5_._peg_._838 or 936140_._5_._peg_._840 or 936140_._5_._peg_._839 or 936140_._5_._peg_._842

31. phosphate-transporting ATPase, EC 3.6.3.27, 3.A.1.7.-, 7.3.2.1
   H2O [cytosol] + ATP [cytosol] + Phosphate [extracellular] <=> ADP [cytosol] + 2 Phosphate [cytosol] + H+ [cytosol]
   Genes: (936140_._5_._peg_._2350 or 936140_._5_._peg_._943) and (936140_._5_._peg_._2351 or 936140_._5_._peg_._944) and (936140_._5_._peg_._2352 or 936140_._5_._peg_._945) and (936140_._5_._peg_._2353 or 936140_._5_._peg_._2354 or 936140_._5_._peg_._946)

32. nonpolar-amino-acid-transporting ATPase, EC 3.6.3.22
   H2O [cytosol] + ATP [cytosol] + L-Methionine [extracellular] => ADP [cytosol] + Phosphate [cytosol] + L-Methionine [cytosol] + H+ [cytosol]
   Genes: (936140_._5_._peg_._1431 or 936140_._5_._peg_._590 or 936140_._5_._peg_._591 or 936140_._5_._peg_._595) and 936140_._5_._peg_._592

33. cytochrome oxidase bo3 (ubiquinol-8: 2.5 protons)
   0.5 O2 [cytosol] + 2.5 H+ [cytosol] + Ubiquinol-8 [cytosol] => H2O [cytosol] + 2.5 H+ [extracellular] + Ubiquinone-8 [cytosol]
   Genes: 936140_._5_._peg_._2458 and 936140_._5_._peg_._2459

34. zinc transport via ABC system, EC 3.A.1.15.-, 7.2.2.s
   H2O [cytosol] + ATP [cytosol] + Zn2+ [extracellular] => ADP [cytosol] + Phosphate [cytosol] + Zn2+ [cytosol] + H+ [cytosol]
   Genes: 936140_._5_._peg_._1850 or 936140_._5_._peg_._2000

35. oligopeptide-transporting ATPase, EC 3.6.3.23, 3.A.1.5.-
   H2O [cytosol] + ATP [cytosol] + ala-L-asp-L [extracellular] => ADP [cytosol] + Phosphate [cytosol] + H+ [cytosol] + ala-L-asp-L [cytosol]
   Genes: 936140_._5_._peg_._838 or 936140_._5_._peg_._840 or 936140_._5_._peg_._839 or 936140_._5_._peg_._842

36. Gly-Phe ABC transporters, EC 3.A.1.5.-
   H2O [cytosol] + ATP [cytosol] + Gly-Phe [extracellular] => ADP [cytosol] + Phosphate [cytosol] + H+ [cytosol] + Gly-Phe [cytosol]
   Genes: 936140_._5_._peg_._838 or 936140_._5_._peg_._840 or 936140_._5_._peg_._839 or 936140_._5_._peg_._842

37. D-xylose transport in via proton symport
   H+ [extracellular] + Xylose [extracellular] <=> H+ [cytosol] + Xylose [cytosol]
   Genes: 936140_._5_._peg_._836

38. D-methionine transport via ABC system, EC 7.4.2.j
   H2O [cytosol] + ATP [cytosol] + D-Methionine [extracellular] => ADP [cytosol] + Phosphate [cytosol] + H+ [cytosol] + D-Methionine [cytosol]
   Genes: (936140_._5_._peg_._1431 or 936140_._5_._peg_._590 or 936140_._5_._peg_._591 or 936140_._5_._peg_._595) and 936140_._5_._peg_._592

39. Butyro-betaine ABC transport
   H2O [cytosol] + ATP [cytosol] + Butyro-betaine [extracellular] => ADP [cytosol] + Phosphate [cytosol] + H+ [cytosol] + Butyro-betaine [cytosol]
   Genes: (936140_._5_._peg_._1989 or 936140_._5_._peg_._265) and (936140_._5_._peg_._1989 or 936140_._5_._peg_._266) and (936140_._5_._peg_._1990 or 936140_._5_._peg_._264)

40. Gly-Cys ABC transporters, EC 3.A.1.5.-
   H2O [cytosol] + ATP [cytosol] + Gly-Cys [extracellular] => ADP [cytosol] + Phosphate [cytosol] + H+ [cytosol] + Gly-Cys [cytosol]
   Genes: 936140_._5_._peg_._838 or 936140_._5_._peg_._840 or 936140_._5_._peg_._839 or 936140_._5_._peg_._842

41. Xanthine ion-coupled transport, EC 2.A.40.-.-
   H+ [extracellular] + XAN [extracellular] <=> H+ [cytosol] + XAN [cytosol]
   Genes: 936140_._5_._peg_._1701 or 936140_._5_._peg_._225

42. oligopeptide-transporting ATPase, EC 3.6.3.23, 3.A.1.5.-
   H2O [cytosol] + ATP [cytosol] + Gly-Gln [extracellular] => ADP [cytosol] + Phosphate [cytosol] + H+ [cytosol] + Gly-Gln [cytosol]
   Genes: 936140_._5_._peg_._838 or 936140_._5_._peg_._840 or 936140_._5_._peg_._839 or 936140_._5_._peg_._842

43. allantoin transport in via proton symport
   H+ [extracellular] + Allantoin [extracellular] <=> H+ [cytosol] + Allantoin [cytosol]
   Genes: 936140_._5_._peg_._242 or 936140_._5_._peg_._243 or 936140_._5_._peg_._757

44. cytosine transport in via proton symport
   H+ [extracellular] + Cytosine [extracellular] <=> H+ [cytosol] + Cytosine [cytosol]
   Genes: 936140_._5_._peg_._242 or 936140_._5_._peg_._243 or 936140_._5_._peg_._757

45. Thiamine transporter
   H+ [extracellular] + Thiamin [extracellular] <=> H+ [cytosol] + Thiamin [cytosol]
   Genes: 936140_._5_._peg_._242 or 936140_._5_._peg_._243 or 936140_._5_._peg_._757

46. L-lactate reversible transport via proton symport
   H+ [extracellular] + L-Lactate [extracellular] <=> H+ [cytosol] + L-Lactate [cytosol]
   Genes: 936140_._5_._peg_._1374

47. L-lysine reversible transport via proton symport
   L-Lysine [extracellular] + H+ [extracellular] <=> L-Lysine [cytosol] + H+ [cytosol]
   Genes: 936140_._5_._peg_._2229

48. Glycine betaine transport via ABC system, EC 3.A.1.12.-
   H2O [cytosol] + ATP [cytosol] + BET [extracellular] => ADP [cytosol] + Phosphate [cytosol] + H+ [cytosol] + BET [cytosol]
   Genes: ((936140_._5_._peg_._1989 or 936140_._5_._peg_._265) and (936140_._5_._peg_._1989 or 936140_._5_._peg_._266) and (936140_._5_._peg_._1990 or 936140_._5_._peg_._264)) or (936140_._5_._peg_._1990 or 936140_._5_._peg_._264)

49. Inorganic phosphate transporter, EC 2.A.20.-.-
   Phosphate [cytosol] + H+ [cytosol] => Phosphate [extracellular] + H+ [extracellular]
   Genes: 936140_._5_._peg_._1302

50. Gly-Try ABC transporters, EC 3.A.1.5.-
   H2O [cytosol] + ATP [cytosol] + Gly-Tyr [extracellular] => ADP [cytosol] + Phosphate [cytosol] + H+ [cytosol] + Gly-Tyr [cytosol]
   Genes: 936140_._5_._peg_._838 or 936140_._5_._peg_._840 or 936140_._5_._peg_._839 or 936140_._5_._peg_._842

51. ATP phosphohydrolase (ferric-ion-transporting), EC 3.6.3.30, 7.2.2.e
   H2O [cytosol] + ATP [cytosol] + fe3 [extracellular] => ADP [cytosol] + Phosphate [cytosol] + H+ [cytosol] + fe3 [cytosol]

52. Proton sodium antiport
   H+ [cytosol] + Na+ [extracellular] <=> H+ [extracellular] + Na+ [cytosol]
   Genes: (936140_._5_._peg_._527 or 936140_._5_._peg_._862) or (936140_._5_._peg_._527 or 936140_._5_._peg_._862)

53. manganese transport in via proton symport, EC 2.A.55.-.-
   Mn2+ [extracellular] + H+ [extracellular] => Mn2+ [cytosol] + H+ [cytosol]
   Genes: 936140_._5_._peg_._1718 or 936140_._5_._peg_._2192

54. cobalt transport in/out via permease (no H+)
   Co2+ [cytosol] <=> Co2+ [extracellular]
   Genes: 936140_._5_._peg_._45

55. arsenobetaine transport in via ABC system
   H2O [cytosol] + ATP [cytosol] + ARSENOBETAINE [extracellular] => ADP [cytosol] + Phosphate [cytosol] + H+ [cytosol] + ARSENOBETAINE [cytosol]
   Genes: (936140_._5_._peg_._1989 or 936140_._5_._peg_._265) and (936140_._5_._peg_._1989 or 936140_._5_._peg_._266) and (936140_._5_._peg_._1990 or 936140_._5_._peg_._264)

56. L-methionine S-oxide transport via ABC system
   H2O [cytosol] + ATP [cytosol] + L-Methionine S-oxide [extracellular] => ADP [cytosol] + Phosphate [cytosol] + H+ [cytosol] + L-Methionine S-oxide [cytosol]
   Genes: (936140_._5_._peg_._1431 or 936140_._5_._peg_._590 or 936140_._5_._peg_._591 or 936140_._5_._peg_._595) and 936140_._5_._peg_._592

57. Mercury (Hg+2) ABC transporter
   H2O [cytosol] + ATP [cytosol] + Hg2+ [cytosol] => ADP [cytosol] + Phosphate [cytosol] + H+ [cytosol] + Hg2+ [extracellular]
   Genes: 936140_._5_._peg_._2023 or 936140_._5_._peg_._2217 or 936140_._5_._peg_._2307 or 936140_._5_._peg_._522

58. oligopeptide-transporting ATPase, EC 3.6.3.23, 3.A.1.5.-
   H2O [cytosol] + ATP [cytosol] + Ala-Leu [extracellular] => ADP [cytosol] + Phosphate [cytosol] + H+ [cytosol] + Ala-Leu [cytosol]
   Genes: 936140_._5_._peg_._838 or 936140_._5_._peg_._840 or 936140_._5_._peg_._839 or 936140_._5_._peg_._842

59. oligopeptide-transporting ATPase, EC 3.6.3.23
   H2O [cytosol] + ATP [cytosol] + gly-asp-L [extracellular] => ADP [cytosol] + Phosphate [cytosol] + H+ [cytosol] + gly-asp-L [cytosol]
   Genes: 936140_._5_._peg_._838 or 936140_._5_._peg_._840 or 936140_._5_._peg_._839 or 936140_._5_._peg_._842

60. cytochrome oxidase bd (menaquinol-8: 2 protons)
   0.5 O2 [cytosol] + 2 H+ [cytosol] + Menaquinol 8 [cytosol] => H2O [cytosol] + 2 H+ [extracellular] + Menaquinone 8 [cytosol]
   Genes: 936140_._5_._peg_._2459 or 936140_._5_._peg_._2458

61. Hypoxanthine ion-coupled transport
   H+ [extracellular] + HYXN [extracellular] <=> H+ [cytosol] + HYXN [cytosol]
   Genes: 936140_._5_._peg_._2220

62. Crotono-betaine ABC transport
   H2O [cytosol] + ATP [cytosol] + crotonobetaine [extracellular] => ADP [cytosol] + Phosphate [cytosol] + H+ [cytosol] + crotonobetaine [cytosol]
   Genes: (936140_._5_._peg_._1989 or 936140_._5_._peg_._265) and (936140_._5_._peg_._1989 or 936140_._5_._peg_._266) and (936140_._5_._peg_._1990 or 936140_._5_._peg_._264)

63. Dipeptide transport via ABC system (gly-pro-L), EC 3.A.1.5.-
   H2O [cytosol] + ATP [cytosol] + gly-pro-L [extracellular] => ADP [cytosol] + Phosphate [cytosol] + H+ [cytosol] + gly-pro-L [cytosol]
   Genes: 936140_._5_._peg_._838 or 936140_._5_._peg_._840 or 936140_._5_._peg_._839 or 936140_._5_._peg_._842

64. Gly-Leu ABC transporters, EC 3.A.1.5.-
   H2O [cytosol] + ATP [cytosol] + Gly-Leu [extracellular] => ADP [cytosol] + Phosphate [cytosol] + H+ [cytosol] + Gly-Leu [cytosol]
   Genes: 936140_._5_._peg_._838 or 936140_._5_._peg_._840 or 936140_._5_._peg_._839 or 936140_._5_._peg_._842

65. ABC-type manganese permease complex, EC 3.6.3.35, 3.A.1.15.-, 7.2.2.c
   H2O [cytosol] + ATP [cytosol] + Mn2+ [extracellular] => ADP [cytosol] + Phosphate [cytosol] + Mn2+ [cytosol] + H+ [cytosol]
   Genes: 936140_._5_._peg_._1219 and 936140_._5_._peg_._1220 and 936140_._5_._peg_._1221

66. O2 transport via diffusion
   O2 [extracellular] <=> O2 [cytosol]

67. Dipeptide transport via ABC system (gly-glu)
   H2O [cytosol] + ATP [cytosol] + gly-glu-L [extracellular] => ADP [cytosol] + Phosphate [cytosol] + H+ [cytosol] + gly-glu-L [cytosol]
   Genes: 936140_._5_._peg_._838 or 936140_._5_._peg_._840 or 936140_._5_._peg_._839 or 936140_._5_._peg_._842

68. oligopeptide-transporting ATPase, EC 3.6.3.23, 3.A.1.5.-
   H2O [cytosol] + ATP [cytosol] + Ala-Gln [extracellular] => ADP [cytosol] + Phosphate [cytosol] + H+ [cytosol] + Ala-Gln [cytosol]
   Genes: 936140_._5_._peg_._838 or 936140_._5_._peg_._840 or 936140_._5_._peg_._839 or 936140_._5_._peg_._842

69. Uracil permease, EC 2.A.40.-.-
   H+ [extracellular] + Uracil [extracellular] <=> H+ [cytosol] + Uracil [cytosol]
   Genes: (936140_._5_._peg_._242 or 936140_._5_._peg_._243 or 936140_._5_._peg_._757) or 936140_._5_._peg_._1707

70. Dipeptide transport via ABC system (met-ala), EC 3.A.1.5.-
   H2O [cytosol] + ATP [cytosol] + met-L-ala-L [extracellular] => ADP [cytosol] + Phosphate [cytosol] + H+ [cytosol] + met-L-ala-L [cytosol]
   Genes: 936140_._5_._peg_._838 or 936140_._5_._peg_._840 or 936140_._5_._peg_._839 or 936140_._5_._peg_._842

71. Dipeptide transport via ABC system (gly-asn), EC 3.A.1.5.-
   H2O [cytosol] + ATP [cytosol] + gly-asn-L [extracellular] => ADP [cytosol] + Phosphate [cytosol] + H+ [cytosol] + gly-asn-L [cytosol]
   Genes: 936140_._5_._peg_._838 or 936140_._5_._peg_._840 or 936140_._5_._peg_._839 or 936140_._5_._peg_._842

72. Potassium uptake, EC 1.A.1.-.-
   K+ [extracellular] <=> K+ [cytosol]
   Genes: 936140_._5_._peg_._1244

73. oligopeptide-transporting ATPase, EC 3.6.3.23, 3.A.1.5.-
   H2O [cytosol] + ATP [cytosol] + Ala-His [extracellular] => ADP [cytosol] + Phosphate [cytosol] + H+ [cytosol] + Ala-His [cytosol]
   Genes: 936140_._5_._peg_._838 or 936140_._5_._peg_._840 or 936140_._5_._peg_._839 or 936140_._5_._peg_._842

74. CO2 transporter via diffusion
   CO2 [extracellular] <=> CO2 [cytosol]

75. Nucleoside transport (GTP)
   GTP [extracellular] => GTP [cytosol]

76. L-valine transport in via proton symport
   H+ [extracellular] + L-Valine [extracellular] => H+ [cytosol] + L-Valine [cytosol]

77. riboflavin transport in via proton symport
   H+ [extracellular] + Riboflavin [extracellular] => H+ [cytosol] + Riboflavin [cytosol]

78. CoA transporter
   CoA [extracellular] => CoA [cytosol]

79. NADP transporter
   NADP [extracellular] => NADP [cytosol]

80. Heme transport via ABC system
   H2O [cytosol] + ATP [cytosol] + Heme [extracellular] => ADP [cytosol] + Phosphate [cytosol] + Heme [cytosol] + H+ [cytosol]

81. calcium transport in/out via proton antiporter, EC 2.A.19.-.-
   Ca2+ [extracellular] + H+ [cytosol] => Ca2+ [cytosol] + H+ [extracellular]

82. chlorideion transport out via diffusion
   Cl- [extracellular] => Cl- [cytosol]

83. Octadecanoate transport via proton symport
   H+ [extracellular] + ocdca [extracellular] => H+ [cytosol] + ocdca [cytosol]

84. ADNt2r
   H+ [extracellular] + Adenosine [extracellular] => H+ [cytosol] + Adenosine [cytosol]

85. folate transport via proton simport
   H+ [extracellular] + Folate [extracellular] => H+ [cytosol] + Folate [cytosol]

86. sulfate transport in via proton symport, EC 2.A.53.-.-
   Sulfate [extracellular] + H+ [extracellular] => Sulfate [cytosol] + H+ [cytosol]

87. Menaquinone transport
   Menaquinone 7 [extracellular] => Menaquinone 7 [cytosol]

88. L-tryptophan transport in via proton symport, EC 2.A.3.1.-
   L-Tryptophan [extracellular] + H+ [extracellular] => L-Tryptophan [cytosol] + H+ [cytosol]

89. spermidine transport via ABC system, EC 3.6.3.31
   H2O [cytosol] + ATP [cytosol] + Spermidine [extracellular] => ADP [cytosol] + Phosphate [cytosol] + H+ [cytosol] + Spermidine [cytosol]

90. NADH dehydrogenase (demethylmenaquinone-8 & 2.8 protons), EC 1.6.5.3
   NAD [cytosol] + 2.8 H+ [extracellular] + 2-Demethylmenaquinol 8 [cytosol] => NADH [cytosol] + 3.8 H+ [cytosol] + 2-Demethylmenaquinone 8 [cytosol]

91. Branched chain amino acid:H+ symporter (Isoleucine)
   H+ [extracellular] + L-Isoleucine [extracellular] => H+ [cytosol] + L-Isoleucine [cytosol]

92. Dinucleoside transport (dGTP)
   dGTP [extracellular] => dGTP [cytosol]

93. Copper transport via ABC system
   H2O [cytosol] + ATP [cytosol] + Cu2+ [extracellular] => ADP [cytosol] + Phosphate [cytosol] + Cu2+ [cytosol] + H+ [cytosol]
   Genes: 936140_._5_._peg_._2023 or 936140_._5_._peg_._2217 or 936140_._5_._peg_._2307 or 936140_._5_._peg_._522

94. Copper-transporting ATPase, EC 3.6.3.-, 3.6.3.4, 3.A.3.-.-
   H2O [cytosol] + ATP [cytosol] + Cu2+ [cytosol] => ADP [cytosol] + Phosphate [cytosol] + Cu2+ [extracellular] + H+ [cytosol]
   Genes: 936140_._5_._peg_._2023 or 936140_._5_._peg_._2217 or 936140_._5_._peg_._2307 or 936140_._5_._peg_._522

95. Mg2+-importing ATPase, EC 3.6.3.2, 7.2.2.m
   H2O [cytosol] + ATP [cytosol] + Mg [extracellular] => ADP [cytosol] + Phosphate [cytosol] + H+ [cytosol] + Mg [cytosol]

96. magnesium transport in/out via permease (no H+), EC 1.A.35.-.-
   Mg [cytosol] <=> Mg [extracellular]
   Genes: 936140_._5_._peg_._45

Subsystem: Transport